One subsystem of AGORA2 Klebsiella pneumoniae subsp pneumoniae KPNIH8, a genome-scale metabolic model of Klebsiella pneumoniae subsp pneumoniae KPNIH8, version 2.01: 30 reactions and 32 genes.
Reactions are grouped by the subsystem they have in other AGORA2 strains.

reaction | equation | compartment | EC | gene rule | PMID
3-deoxy-D-manno-octulosonic-acid 8-phosphate synthease, reversible | D-Arabinose 5-phosphate + H2O + Phosphoenolpyruvate ⇌ 3-Deoxy-D-manno-octulosonate 8-phosphate + phosphate | cytoplasm | 2.5.1.55 | KPNIH8_RS16150 | -
3-deoxy-manno-octulosonate-8-phosphatase | H2O + 3-Deoxy-D-manno-octulosonate 8-phosphate → 3-Deoxy-D-manno-2-octulosonate + phosphate | cytoplasm | 3.1.3.45 | WP_002918405.1 or KPNIH8_RS23580 | -
3-deoxy-manno-octulosonate cytidylyltransferase | CTP + 3-Deoxy-D-manno-2-octulosonate → CMP-3-deoxy-D-manno-octulosonate + Diphosphate | cytoplasm | 2.7.7.38 | KPNIH8_RS13865 or WP_002898180.1 or WP_002889318.1 or KPNIH8_RS08210 | -
3-deoxy-D-manno-octulosonic acid transferase | CMP-3-deoxy-D-manno-octulosonate + KDO-lipid IV(A) ⇌ CMP + H+ + KDO(2)-lipid IV(A) | cytoplasm | 2.4.99.13 | - | -
Endotoxin Synthesis (lauroyl transferase) | Dodecanoyl-ACP (n-C12:0ACP) + KDO(2)-lipid IV(A) → acyl carrier protein + KDO(2)-lipid IV(A) with laurate | cytoplasm | 2.3.1.- | KPNIH8_RS12945 or KPNIH8_RS11410 or KPNIH8_RS10495 or KPNIH8_RS10970 or WP_002892400.1 or WP_004150825.1 | -
Endotoxin Synthesis (myristoyl transferase) | KDO(2)-lipid IV(A) with laurate + Myristoyl-ACP (n-C14:0ACP) → acyl carrier protein + KDO(2)-lipid (A) | cytoplasm | 2.3.1.- | WP_002911442.1 | -
heptosyltransferase I (LPS core synthesis) | ADP-L-glycero-D-manno-heptose + KDO(2)-lipid (A) → ADP + H+ + heptosyl-kdo2-lipidA | cytoplasm | 2.4.1.- | KPNIH8_RS07120 | -
heptosyltransferase II (LPS core synthesis) | ADP-L-glycero-D-manno-heptose + heptosyl-kdo2-lipidA → ADP + H+ + heptosyl-heptosyl-kdo2-lipidA | cytoplasm | 2.4.1.- | KPNIH8_RS07125 | -
LPS heptose kinase I (LPS core synthesis) | ATP + heptosyl-heptosyl-kdo2-lipidA → ADP + H+ + phospho-heptosyl-heptosyl-kdo2-lipidA | cytoplasm | 2.7.1.166 | - | -
heptosyltransferase III (LPS core synthesis) | ADP-L-glycero-D-manno-heptose + phospho-heptosyl-heptosyl-kdo2-lipidA → ADP + H+ + heptosyl-phospho-heptosyl-heptosyl-kdo2-lipidA | cytoplasm | 2.4.1.- | KPNIH8_RS07095 | -
LPS heptose kinase II (LPS core synthesis) | ATP + heptosyl-phospho-heptosyl-heptosyl-kdo2-lipidA → ADP + H+ + phospho-heptosyl-phospho-heptosyl-heptosyl-kdo2-lipidA | cytoplasm | 2.7.1.167 | - | -
3-deoxy-D-manno-octulosonic acid transferase III (LPS core biosynthesis) | CMP-3-deoxy-D-manno-octulosonate + phospho-heptosyl-phospho-heptosyl-heptosyl-kdo2-lipidA → CMP + H+ + kdo-phospho-heptosyl-phospho-heptosyl-heptosyl-kdo2-lipidA | cytoplasm | 2.4.99.12 | KPNIH8_RS07115 | -
rhamnosyltransferase I (LPS core biosynthesis) | dTDP-L-rhamnose + kdo-phospho-heptosyl-phospho-heptosyl-heptosyl-kdo2-lipidA → dTDP + H+ + inner core oligosaccharide lipid A (E coli) | cytoplasm | 2.4.1.- | - | -
glucosyltransferase I (LPS core synthesis) | inner core oligosaccharide lipid A (E coli) + UDPglucose → glucosyl-inner core oligosaccharide lipid A + H+ + UDP | cytoplasm | 2.4.1.- | KPNIH8_RS07090 | -
galactosyltransferase I (LPS core synthesis) | glucosyl-inner core oligosaccharide lipid A + UDPglucose → galactosyl-glucosyl-inner core oligosaccharide lipid A + H+ + UDP | cytoplasm | 2.4.1.- | - | -
glucosyltransferase II (LPS core synthesis) | galactosyl-glucosyl-inner core oligosaccharide lipid A + UDPglucose → glucosyl-galactosyl-glucosyl-inner core oligosaccharide lipid A + H+ + UDP | cytoplasm | 2.4.1.- | - | -
glucosyltransferase III (LPS core synthesis) | glucosyl-galactosyl-glucosyl-inner core oligosaccharide lipid A + UDPglucose → glucosyl-glucosyl-galactosyl-glucosyl-inner core oligosaccharide lipid A + H+ + UDP | cytoplasm | 2.4.1.- | - | -
heptosyltransferase IV (LPS core synthesis) | ADP-L-glycero-D-manno-heptose + glucosyl-glucosyl-galactosyl-glucosyl-inner core oligosaccharide lipid A → ADP + core oligosaccharide lipid A + H+ | cytoplasm | 2.4.1.56 | - | -
3-deoxy-D-manno-octulosonic acid transferase | CMP-3-deoxy-D-manno-octulosonate + 2,3,23-Tetrakis(beta-hydroxymyristoyl)-D-glucosaminyl-1,6-beta-D-glucosamine 1,4-bisphosphate → CMP + H+ + KDO-lipid IV(A) | cytoplasm | 2.4.99.12 | - | -
sedoheptulose 7-phosphate isomerase (reversible) | Sedoheptulose 7-phosphate ⇌ D-Glycero-D-manno-heptose 7-phosphate | cytoplasm | 5.3.1.- | - | -
D-glycero-D-manno-heptose 7-phosphate kinase | ATP + D-Glycero-D-manno-heptose 7-phosphate → ADP + D-Glycero-D-manno-heptose 1,7-bisphosphate + H+ | cytoplasm | 2.7.1.167, 2.7.7.70 | - | -
D-glycero-D-manno-heptose 1,7-bisphosphate phosphatase | D-Glycero-D-manno-heptose 1,7-bisphosphate + H2O → D-Glycero-D-manno-heptose 1-phosphate + phosphate | cytoplasm | 3.1.3.82, 3.1.3.83 | KPNIH8_RS08080 or WP_002911505.1 | -
D-glycero-D-manno-hepose 1-phosphate adenyltransferase | ATP + D-Glycero-D-manno-heptose 1-phosphate + H+ → ADP-D-glycero-D-manno-heptose + Diphosphate | cytoplasm | 2.7.1.167, 2.7.7.70 | - | -
ADP-D-glycero-D-manno-heptose epimerase | ADP-D-glycero-D-manno-heptose → ADP-L-glycero-D-manno-heptose | cytoplasm | 5.1.3.20 | KPNIH8_RS07130 | -
dTDP-4-dehydrorhamnose reductase, reversible | dTDP-4-dehydro-6-deoxy-L-mannose(2-) + H+ + NADPH ⇌ dTDP-L-rhamnose + NADP+ | cytoplasm | 1.1.1.133 | KPNIH8_RS01330 or KPNIH8_RS01330 | -
UDP-3-O-acetylglucosamine deacetylase | H2O + UDP-3-O-(3-hydroxytetradecanoyl)-N-acetylglucosamine → Acetate + UDP-3-O-(3-hydroxytetradecanoyl)-D-glucosamine | cytoplasm | 3.5.1.108 | KPNIH8_RS20310 or WP_002888632.1 | -
UDP-3-O-(3-hydroxymyristoyl)glucosamine acyltransferase | (R)-3-Hydroxytetradecanoyl-[acyl-carrier protein] + UDP-3-O-(3-hydroxytetradecanoyl)-D-glucosamine → acyl carrier protein + H+ + UDP-2,3-bis(3-hydroxytetradecanoyl)glucosamine | cytoplasm | 2.3.1.191 | KPNIH8_RS08190 | -
Lipid A disaccaride synthase | 2,3-Bis(3-hydroxytetradecanoyl)-beta-D-glucosaminyl 1-phosphate + UDP-2,3-bis(3-hydroxytetradecanoyl)glucosamine → H+ + Lipid A Disaccharide + UDP | cytoplasm | 2.4.1.182 | WP_002889374.1 or KPNIH8_RS08175 | -
Tetraacyldisaccharide 4kinase | ATP + Lipid A Disaccharide → ADP + H+ + 2,3,23-Tetrakis(beta-hydroxymyristoyl)-D-glucosaminyl-1,6-beta-D-glucosamine 1,4-bisphosphate | cytoplasm | 2.7.1.130 | WP_002898174.1 or KPNIH8_RS13850 | -
UDP-sugar hydrolase | H2O + UDP-2,3-bis(3-hydroxytetradecanoyl)glucosamine → 2 H+ + 2,3-Bis(3-hydroxytetradecanoyl)-beta-D-glucosaminyl 1-phosphate + UMP | cytoplasm | 3.6.1.45 | WP_004151320.1 or KPNIH8_RS20795 | -

Genes: KPNIH8_RS07130, KPNIH8_RS12945, KPNIH8_RS11410, KPNIH8_RS10495, KPNIH8_RS10970, WP_002892400.1, WP_004150825.1, WP_002911442.1, KPNIH8_RS07090, KPNIH8_RS08080, WP_002911505.1, KPNIH8_RS07120, KPNIH8_RS07125, KPNIH8_RS07095, KPNIH8_RS13865, WP_002898180.1, WP_002889318.1, KPNIH8_RS08210, WP_002918405.1, KPNIH8_RS23580, KPNIH8_RS16150, WP_002889374.1, KPNIH8_RS08175, KPNIH8_RS07115, KPNIH8_RS01330, WP_002898174.1, KPNIH8_RS13850, KPNIH8_RS08190, KPNIH8_RS20310, WP_002888632.1, WP_004151320.1, KPNIH8_RS20795

Subsystem: Lipopolysaccharide biosynthesis